A KEGG organism pathway
Organism: Pseudomonas aeruginosa c7447m (Prokaryotes > Bacteria > other Gammaproteobacteria > Pseudomonas)
Genes are placed on KEGG's reference pathway by orthology. The organism may not use every step.

[Reactions]
* UDP-alpha-D-galactose <=> UDP-glucose. UDP-glucose <=> UDP-alpha-D-galactose (R00291, EC 5.1.3.2). Catalysed by UDP-glucose 4-epimerase: galE (M802_1422), M802_4195.
* alpha-D-Glucose <=> alpha-D-Glucose 6-phosphate. ATP + alpha-D-Glucose <=> ADP + alpha-D-Glucose 6-phosphate (R01786, EC 2.7.1.2). Catalysed by glucokinase: glk (M802_3302).
* D-Glucose 1-phosphate <=> UDP-glucose. UTP + D-Glucose 1-phosphate <=> Diphosphate + UDP-glucose (R00289, EC 2.7.7.9). Catalysed by UTP--glucose-1-phosphate uridylyltransferase: galU (M802_2085).
* D-Glucose 1-phosphate <=> alpha-D-Glucose 6-phosphate (R00959, EC 5.4.2.2). Catalysed by phosphomannomutase / phosphoglucomutase: algC (M802_5500).

The pathway described above: Galactose metabolism - Pseudomonas aeruginosa c7447m
KEGG pathway paec00052
Class: Metabolism > Carbohydrate metabolism
